Glycerophospholipid metabolism in Lactobacillus sp. HMSC24D01
Subsystem of Lactobacillus sp. HMSC24D01 (Tjmoutinho/Lactobacillus), a genome-scale metabolic model of Lactobacillus sp. HMSC24D01. It holds 9 reactions and 9 genes.
The model file names no subsystems; reactions are grouped by the subsystem or pathway that their identifiers have in BiGG, VMH, KEGG or MetaCyc, so a group may be only a fragment of its pathway.

1. sn-Glycero-3-phosphocholine glycerophosphohydrolase (rxn00758_c), EC 3.1.4.2, 3.1.4.46
   H2O + Glycerophosphocholine => H+ + Glycerol-3-phosphate + Choline  (cytosol)
   Genes: 1581062_._3_._peg_._1242 or 1581062_._3_._peg_._1313 or 1581062_._3_._peg_._152

2. sn-Glycerol-3-phosphate:NADP+ 2-oxidoreductase (rxn00612_c), EC 1.1.1.94
   NADP + Glycerol-3-phosphate <=> NADPH + H+ + Glycerone-phosphate  (cytosol)
   Genes: 1581062_._3_._peg_._655 or 1581062_._3_._peg_._655

3. sn-Glycerol-3-phosphate:NAD+ 2-oxidoreductase (rxn00611_c), EC 1.1.1.8, 1.1.1.94
   NAD + Glycerol-3-phosphate <=> NADH + H+ + Glycerone-phosphate  (cytosol)
   Genes: 1581062_._3_._peg_._655 or 1581062_._3_._peg_._655

4. Acyl-CoA:glycerone-phosphate O-acyltransferase (rxn05919_c), EC 2.3.1.42
   Glycerone-phosphate + Acyl-CoA <=> CoA + Acylglycerone phosphate  (cytosol)
   Genes: 1581062_._3_._peg_._381 or 1581062_._3_._peg_._528

5. sn-Glycero-3-phosphoethanolamine glycerophosphohydrolase (rxn01073_c), EC 3.1.4.2, 3.1.4.46
   H2O + Glycerophosphoethanolamine <=> H+ + Glycerol-3-phosphate + Aminoethanol  (cytosol)
   Genes: 1581062_._3_._peg_._1242 or 1581062_._3_._peg_._1313 or 1581062_._3_._peg_._152

6. CTP:sn-glycerol-3-phosphate cytidylyltransferase (rxn00621_c), EC 2.7.7.39
   CTP + Glycerol-3-phosphate => PPi + CDPglycerol  (cytosol)

7. ethanolamine ammonia-lyase (acetaldehyde-forming) (rxn00539_c), EC 4.3.1.7
   Aminoethanol <=> NH3 + Acetaldehyde  (cytosol)
   Genes: 1581062_._3_._peg_._1489

8. ATP:choline phosphotransferase (rxn00751_c), EC 2.7.1.32
   ATP + Choline <=> ADP + H+ + Phosphocholine  (cytosol)
   Genes: 1581062_._3_._peg_._1782

9. CTP:ethanolamine-phosphate cytidylyltransferase (rxn01479_c), EC 2.7.7.14
   CTP + Phosphoethanolamine <=> PPi + CDPethanolamine  (cytosol)
   Genes: 1581062_._3_._peg_._894